One subsystem of SRR9206036.asm1 (Gibbons-Lab/2021_microbiome_course_data), a genome-scale metabolic model of an organism or community that the file does not name: 16 reactions and 7 genes.
The model file names no subsystems; reactions are grouped by the subsystem or pathway that their identifiers have in BiGG, VMH, KEGG or MetaCyc, so a group may be only a fragment of its pathway.

reaction | equation | compartment | EC | gene rule | PMID
Ampicilin  transport out via proton antiport TtgABC system  cytoplasmexternal | Ampicillin [cytosol] + H+ [periplasm] -> Ampicillin [extracellular space] + H+ [cytosol] | several | - | k141_3_27 or (k141_54_45 and k141_57_71 and k141_65_120) | -
Ampicilin  transport out via proton antiport TtgABC system  periplasmexternal | Ampicillin [periplasm] + H+ [periplasm] -> Ampicillin [extracellular space] + H+ [cytosol] | several | - | k141_3_27 or (k141_54_45 and k141_57_71 and k141_65_120) | -
Chloramphenicol extrusion | Chloramphenicol [cytosol] + H+ [periplasm] -> Chloramphenicol [extracellular space] + H+ [cytosol] | several | - | k141_3_27 or (k141_54_45 and k141_57_71 and k141_65_120) | -
Chloramphenicol extrusion via ABC system | ATP [cytosol] + Chloramphenicol [cytosol] + H2O [cytosol] -> ADP [cytosol] + Chloramphenicol [extracellular space] + H+ [cytosol] + Phosphate [cytosol] | several | - | k141_50_76 | -
Formaldehyde extrusion pump | Formaldehyde [cytosol] + H+ [periplasm] -> Formaldehyde [extracellular space] + H+ [cytosol] | several | - | k141_54_47 and k141_57_71 | -
Formaldehyde extrusion  pp | Formaldehyde [cytosol] + H+ [periplasm] -> Formaldehyde [periplasm] + H+ [cytosol] | several | - | k141_41_169 | -
Indole transport out via proton antiport  cytosolexternal | H+ [periplasm] + Indole [cytosol] -> H+ [cytosol] + Indole [extracellular space] | several | - | k141_3_27 or (k141_54_45 and k141_57_71 and k141_65_120) | -
Indole transport out via proton antiport  periplasmexternal | H+ [periplasm] + Indole [periplasm] -> H+ [cytosol] + Indole [extracellular space] | several | - | k141_3_27 or (k141_54_45 and k141_57_71 and k141_65_120) | -
M xylene  transport out via proton antiport  cytosolexternal | H+ [periplasm] + M-Xylene [cytosol] -> H+ [cytosol] + M-Xylene [extracellular space] | several | - | k141_3_27 or (k141_54_45 and k141_57_71 and k141_65_120) | -
M xylene transport out via proton antiport  periplasmexternal | H+ [periplasm] + M-Xylene [periplasm] -> H+ [cytosol] + M-Xylene [extracellular space] | several | - | k141_3_27 or (k141_54_45 and k141_57_71 and k141_65_120) | -
Phenylethanol extrusiont via ABC system | ATP [cytosol] + H2O [cytosol] + Phenylethyl alcohol [cytosol] -> ADP [cytosol] + H+ [cytosol] + Phenylethyl alcohol [extracellular space] + Phosphate [cytosol] | several | - | k141_50_76 | -
P xylene  transport out via proton antiport  cytosolexternal | H+ [periplasm] + P-methyltoluene [cytosol] -> H+ [cytosol] + P-methyltoluene [extracellular space] | several | - | k141_3_27 or (k141_54_45 and k141_57_71 and k141_65_120) | -
P xylene transport out via proton antiport  periplasmexternal | H+ [periplasm] + P-methyltoluene [periplasm] -> H+ [cytosol] + P-methyltoluene [extracellular space] | several | - | k141_3_27 or (k141_54_45 and k141_57_71 and k141_65_120) | -
Toluene  transport out via proton antiport  cytosolexternal | H+ [periplasm] + Toluene [cytosol] -> H+ [cytosol] + Toluene [extracellular space] | several | - | k141_3_27 or (k141_54_45 and k141_57_71 and k141_65_120) | -
Toluene transport out via proton antiport  periplasmexternal | H+ [periplasm] + Toluene [periplasm] -> H+ [cytosol] + Toluene [extracellular space] | several | - | k141_3_27 or (k141_54_45 and k141_57_71 and k141_65_120) | -
Tetracycline transport via TtgABC  system | H+ [periplasm] + Tetracycline [cytosol] -> H+ [cytosol] + Tetracycline [extracellular space] | several | - | k141_3_27 or (k141_54_45 and k141_57_71 and k141_65_120) | -

Subsystem: Transport, solvent extrusion